Pathway: Glyoxylate and dicarboxylate metabolism - Blattabacterium sp. DPU
KEGG pathway blad00630
Organism: Blattabacterium sp. DPU (Prokaryotes > Bacteria > Bacteroidota > Blattabacterium)
Projected from a reference pathway through KEGG orthologs, so not all of it need apply to this organism.
Class: Metabolism > Carbohydrate metabolism

[Glyoxylate cycle (module M00012, partly present)]
(1) Acetyl-CoA + Oxaloacetate <=> Citrate. Citrate + CoA <=> Acetyl-CoA + H2O + Oxaloacetate (R00351, EC 2.3.3.1). Catalysed by citrate synthase: G9C01_02975.
(2) Citrate <=> cis-Aconitate. Citrate <=> cis-Aconitate + H2O (R01325, EC 4.2.1.3). Catalysed by aconitate hydratase A / 2-methylisocitrate dehydratase: G9C01_00400.
(3) cis-Aconitate <=> Isocitrate. Isocitrate <=> cis-Aconitate + H2O (R01900, EC 4.2.1.3). Catalysed by aconitate hydratase A / 2-methylisocitrate dehydratase: G9C01_00400.
(4) Isocitrate => Glyoxylate. Reaction R00479. No gene is listed for this step.
(5) Acetyl-CoA + Glyoxylate => (S)-Malate. Reaction R00472 or R00473 then R10612. No gene is listed for this step.
(6) (S)-Malate <=> Oxaloacetate. (S)-Malate + NAD+ <=> Oxaloacetate + NADH + H+ (R00342, EC 1.1.1.37). Catalysed by malate dehydrogenase: mdh (G9C01_00265).

[Further reactions]
* Glycine => Ammonia. Glycine + Tetrahydrofolate + NAD+ <=> 5,10-Methylenetetrahydrofolate + Ammonia + CO2 + NADH + H+ (R01221, EC 1.4.1.27). Catalysed by glycine cleavage system P protein (glycine dehydrogenase): gcvP (G9C01_00260); dihydrolipoyl dehydrogenase: lpdA (G9C01_01040), lpdA (G9C01_01375); glycine cleavage system T protein (aminomethyltransferase): gcvT (G9C01_01245); glycine cleavage system H protein: gcvH (G9C01_02355).

[Modules complete in this genome]
* Glycine cleavage system (M00621)
